metacyc_16_0_correct_with_REVERSE (sthiele/pyasp): nicotine degradation V
Organism: an organism or community that the file does not name
10 reactions.
The model file names no subsystems; reactions are grouped by the subsystem or pathway that their identifiers have in BiGG, VMH, KEGG or MetaCyc, so a group may be only a fragment of its pathway.

1. RXN66-166
   cotinine: C10H12N2O => cotinine N-oxide: C10H12N2O2  (CCO-CYTOSOL)

2. RXN66-167
   cotinine: C10H12N2O => cotinine methonium ion: C11H15N2O  (CCO-CYTOSOL)

3. RXN66-161
   cotinine: C10H12N2O + a reduced flavoprotein: + oxygen: O2 => trans-3+-hydroxycotinine: C10H12N2O2 + an oxidized flavoprotein: + H2O: H2O  (CCO-CYTOSOL)

4. RXN66-162
   trans-3+-hydroxycotinine: C10H12N2O2 + UDP-D-glucuronate: C15H19N2O18P2 => H+: H + trans-3-hydroxycotinine-glucuronide: C16H19N2O8 + UDP: C9H11N2O12P2  (CCO-CYTOSOL)

5. RXN66-163
   cotinine: C10H12N2O + a reduced flavoprotein: + oxygen: O2 => 5+-hydroxycotinine: C10H12N2O2 + an oxidized flavoprotein: + H2O: H2O  (CCO-CYTOSOL)

6. RXN66-164
   5+-hydroxycotinine: C10H12N2O2 => 4-oxo-4-(3-pyridyl)-N-methylbutanamide: C10H12N2O2  (CCO-CYTOSOL)

7. RXN66-165
   4-oxo-4-(3-pyridyl)-N-methylbutanamide: C10H12N2O2 => 4-oxo-4-(3-pyridyl)-butanoate: C9H8NO3  (CCO-CYTOSOL)

8. RXN66-169
   cotinine: C10H12N2O + a reduced flavoprotein: + oxygen: O2 => N+-hydroxymethyl-norcotinine: C10H12N2O2 + an oxidized flavoprotein: + H2O: H2O  (CCO-CYTOSOL)

9. RXN66-170
   N+-hydroxymethyl-norcotinine: C10H12N2O2 + a reduced flavoprotein: + oxygen: O2 => norcotinine: C9H10N2O + an oxidized flavoprotein: + H2O: H2O  (CCO-CYTOSOL)

10. RXN66-168
   cotinine: C10H12N2O + UDP-D-glucuronate: C15H19N2O18P2 => cotinine-glucuronide: C16H20N2O7 + UDP: C9H11N2O12P2  (CCO-CYTOSOL)